KBase model GCF_000025305.1: D-Glutamine and D-glutamate metabolism
Organism: Acidaminococcus fermentans DSM 20731
3 reactions and 3 genes.
The model file names no subsystems; reactions are grouped by the subsystem or pathway that their identifiers have in BiGG, VMH, KEGG or MetaCyc, so a group may be only a fragment of its pathway.

reaction | equation | compartment | EC | gene rule | PMID
rxn02286_c0: UDP-N-acetylmuramate:L-alanine ligase (ADP-forming) | ATP + L-Alanine + UDP-MurNAc => ADP + Phosphate + H+ + UDP-N-acetylmuramoyl-L-alanine | cytosol | 6.3.2.8 | murC [ACFER_RS06630] | -
rxn02008_c0: UDP-N-acetylmuramoyl-L-alanine:D-glutamate ligase(ADP-forming) | ATP + D-Glutamate + UDP-N-acetylmuramoyl-L-alanine => ADP + Phosphate + H+ + UDP-N-acetylmuramoyl-L-alanyl-D-glutamate | cytosol | 6.3.2.9 | murD [ACFER_RS06640] | -
rxn00193_c0: glutamate racemase | L-Glutamate <=> D-Glutamate | cytosol | 5.1.1.3 | murI [ACFER_RS00175] and murI [ACFER_RS08950] | -